Shigella boydii Sb227_GCF_000012025.1.seed (wupeng1998/PEAR): Fatty acid elongation
Organism: Shigella boydii Sb227
14 reactions and 5 genes.
The model file names no subsystems; reactions are grouped by the subsystem or pathway that their identifiers have in BiGG, VMH, KEGG or MetaCyc, so a group may be only a fragment of its pathway.

reaction | equation | compartment | EC | gene rule | PMID
Hexanoyl-CoA:acetyl-CoA C-acyltransferase | Acetyl-CoA + Hexanoyl-CoA <=> CoA + 3-Oxooctanoyl-CoA | cytosol | 2.3.1.16 | WP_000438738.1 or WP_000531949.1 | -
(S)-Hydroxydecanoyl-CoA hydro-lyase | (S)-Hydroxydecanoyl-CoA <=> H2O + (2E)-Decenoyl-CoA | cytosol | 4.2.1.17, 4.2.1.74 | WP_000425002.1 | -
(S)-3-Hydroxydodecanoyl-CoA hydro-lyase | (S)-3-Hydroxydodecanoyl-CoA <=> H2O + (2E)-Dodecenoyl-CoA | cytosol | 4.2.1.17, 4.2.1.74 | WP_000425002.1 | -
(S)-3-Hydroxyhexadecanoyl-CoA hydro-lyase | (S)-3-Hydroxyhexadecanoyl-CoA <=> H2O + (2E)-Hexadecenoyl-CoA | cytosol | 4.2.1.17, 4.2.1.74 | WP_000425002.1 | -
Octanoyl-CoA:acetyl-CoA C-acyltransferase | Acetyl-CoA + Octanoyl-CoA <=> CoA + 3-Oxodecanoyl-CoA | cytosol | 2.3.1.16 | WP_000438738.1 or WP_000531949.1 or WP_000438738.1 or WP_000531949.1 | -
myristoyl-CoA:acetylCoA C-myristoyltransferase | Acetyl-CoA + Myristoyl-CoA <=> CoA + 3-Oxopalmitoyl-CoA | cytosol | 2.3.1.155, 2.3.1.16 | WP_000438738.1 or WP_000531949.1 | -
(S)-Hydroxyoctanoyl-CoA hydro-lyase | (S)-Hydroxyoctanoyl-CoA <=> H2O + (2E)-Octenoyl-CoA | cytosol | 4.2.1.17, 4.2.1.74 | WP_000425002.1 | -
Decanoyl-CoA:acetyl-CoA C-acyltransferase | Acetyl-CoA + Decanoyl-CoA <=> CoA + 3-Oxododecanoyl-CoA | cytosol | 2.3.1.16 | WP_000438738.1 or WP_000531949.1 or WP_000438738.1 or WP_000531949.1 | -
(S)-Hydroxyhexanoyl-CoA:NAD+ oxidoreductase | NAD + (S)-Hydroxyhexanoyl-CoA <=> NADH + H+ + 3-Oxohexanoyl-CoA | cytosol | 1.1.1.211, 1.1.1.35 | WP_000425002.1 | -
butanoyl-CoA:acetyl-CoA C-butanoyltransferase | Acetyl-CoA + Butyryl-CoA <=> CoA + 3-Oxohexanoyl-CoA | cytosol | 2.3.1.16, 2.3.1.9 | WP_000438738.1 or WP_000531949.1 or WP_000656020.1 | -
Palmitoyl-CoA hydrolase | H2O + Palmitoyl-CoA => CoA + H+ + Palmitate | cytosol | 3.1.2.2, 3.1.2.22 | WP_004981073.1 | -
(S)-3-Hydroxytetradecanoyl-CoA hydro-lyase | (S)-3-Hydroxytetradecanoyl-CoA <=> H2O + (2E)-Tetradecenoyl-CoA | cytosol | 4.2.1.17, 4.2.1.74 | WP_000425002.1 | -
(S)-Hydroxyhexanoyl-CoA hydro-lyase | (S)-Hydroxyhexanoyl-CoA <=> H2O + (2E)-Hexenoyl-CoA | cytosol | 4.2.1.-, 4.2.1.17, 4.2.1.74 | WP_000425002.1 | -
Lauroyl-CoA:acetyl-CoA C-acyltransferase | Acetyl-CoA + Lauroyl-CoA <=> CoA + 3-Oxotetradecanoyl-CoA | cytosol | 2.3.1.16 | WP_000438738.1 or WP_000531949.1 or WP_000438738.1 or WP_000531949.1 | -